Gemmata_massiliana (AuReMe/HoloInteract): reductive acetyl coenzyme A pathway II (autotrophic methanogens)
Organism: Gemmata massiliana
3 reactions and 6 genes.

1. formylmethanofuran--tetrahydromethanopterin N-formyltransferase
   tetrahydromethanopterin + a formylmethanofuran + H+ <=> 5-formyl-tetrahydromethanopterin + a methanofuran  (cytosol)
   Genes: (SOIL9_RS15965) or (SOIL9_RS34895)

2. methenyltetrahydromethanopterin cyclohydrolase
   5,10-methenyltetrahydromethanopterin + H2O <=> H+ + 5-formyl-tetrahydromethanopterin  (cytosol)
   Genes: SOIL9_RS28915

3. formylmethanofuran dehydrogenase subunit C
   2 an oxidized ferredoxin [iron-sulfur] cluster + a formylmethanofuran + H2O <=> 2 a reduced ferredoxin [iron-sulfur] cluster + a methanofuran + CO2 + H+  (cytosol)
   Genes: (SOIL9_RS34970) or (SOIL9_RS29790) or (SOIL9_RS23630)